Organism: Saccharomyces cerevisiae
Category: Metabolic

## Summary
The biosynthesis of cardiolipin (CL) begins in the endoplasmic reticulum. Glycerone phosphate interacts with an NADPH resulting in the release of NADP and glycerol 3-phosphate. Glycerol 3-phosphate reacts with glycerol-3-phosphate O-acyltransferase resulting in the release of 1-acyl-sn-glycerol 3-phosphate (lysophosphatidic acid or LysoPA). The resulting compound reacts with an acyl-CoA via lysophosphatidate acyltransferase, resulting in the release of a phosphatidic acid (PA or 1,2-diacyl-sn-glycerol 3-phosphate). Phosphatidic acid is transported to the mitochondrial outer membrane. Once in, it gets transported into the mitochondrial inner membrane. The phosphatidic acid reacts with cytidine triphosphate through a phosphatidate cytidyltransferase resulting in the release of a CDP-diacylglycerol (CDP-DG). The resulting compound reacts with a glycerol 3-phosphate through a CDP-diacylglycerol-glycerol-3-phosphate 3-phosphatidyltransferase resulting in the release of cytidine monophosphate and phosphatidylglycerophosphate (PGP). PGP reacts with phosphatidylglycerophosphatase GEP4 resulting in the release of phosphatidylglycerol (PG). PG reacts with a CDP-DG through a cardiolipin synthase resulting in the release of CL and cytidine monophosphate. Cardiolipin remodelling begins with the removal of an acyl chain to form 1-monolysocardiolipin (1-MLCL) via the lipase Cld1p. This is followed by the enzyme Taz1p transferring an acyl chain from a phospholipid (e.g. phosphatidylcholine) to reform cardiolipin.

## Reactions
1. Hydrogen Ion + Glycerone phosphate + NADPH => NADP + Glycerol 3-phosphate
2. (2E)-Hexadecenoyl-CoA + Glycerol 3-phosphate => Coenzyme A + 1-palmitoylglycerol 3-phosphate; catalysed by Glycerol-3-phosphate O-acyltransferase (GPT2, SCT1)
3. Palmityl-CoA + 1-palmitoylglycerol 3-phosphate => Coenzyme A + PA(12:0/15:0); catalysed by oleoyl-CoA: lysophosphatidate acyltransferase (LOA1, ALE1, TGL4, SLC1, TGL5)
4. Transport: PA(12:0/15:0) [Mitochondrial Outer Membrane] => PA(12:0/15:0) [Inner Membrane]; transporter: Ups1/Mdm35p heterodimer (UPS1, MDM35)
5. Transport: PA(12:0/15:0) [Endoplasmic Reticulum] => PA(12:0/15:0) [Mitochondrial Outer Membrane]; transporter: ERMES COMPLEX (MMM1, MDM12, MDM10, MDM34)
6. Cytidine triphosphate + Hydrogen Ion + PA(12:0/15:0) => CDP-DG(12:0/15:0) + Pyrophosphate; catalysed by Phosphatidate cytidylyltransferase (CDS1, TAM41); EC 2.7.7.41
7. CDP-DG(12:0/15:0) + Glycerol 3-phosphate => Cytidine monophosphate + PGP(16:0/16:0) + Hydrogen Ion; catalysed by CDP-diacylglycerol--glycerol-3-phosphate 3-phosphatidyltransferase (PGS1); EC 2.7.8.5
8. Water + PGP(16:0/16:0) => PG(16:0/16:0) + Phosphate; catalysed by Phosphatidylglycerophosphatase GEP4, mitochondrial (GEP4); EC 3.1.3.27
9. PG(16:0/16:0) + CDP-DG(15:1(11Z)/22:0) => Cytidine monophosphate + Hydrogen Ion + CL(12:0/15:0/15:1(11Z)/22:0); catalysed by Cardiolipin synthase (CMP-forming) (CRD1); EC 2.7.8.41
10. CL(12:0/15:0/15:1(11Z)/22:0) => CL(12:0/15:0/15:1(11Z)/22:0) (the change is not specified)
11. CL(12:0/15:0/15:1(11Z)/22:0) => 1-MLCL(0:0/16:0/16:0/16:0); catalysed by lipase Cldp1 (CENPK1137D_3078)
12. 1-MLCL(0:0/16:0/16:0/16:0) => 2-MLCL(16:0/16:0/16:0/0:0)
13. 2-MLCL(16:0/16:0/16:0/0:0) => 2-MLCL(16:0/16:0/16:0/0:0) (the change is not specified)
14. 2-MLCL(16:0/16:0/16:0/0:0) => CL(12:0/15:0/15:1(11Z)/22:0); catalysed by transacylase Taz1p (CENPK1137D_1833)

## Proteins
Glycerol-3-phosphate O-acyltransferase 2 (GPT2, P36148); Glycerol-3-phosphate O-acyltransferase 1 (SCT1, P32784); acyl-CoA:lyso-phospholipid acyltransferase (ALE1, Q08548); Probable 1-acyl-sn-glycerol-3-phosphate acyltransferase (SLC1, P33333); Lipase 4 (TGL4, P36165); Lysophosphatidic acid:oleoyl-CoA acyltransferase 1 (LOA1, Q06508); Lipase 5 (TGL5, Q12043); CDP-diacylglycerol--glycerol-3-phosphate 3-phosphatidyltransferase (PGS1, P25578); Phosphatidate cytidylyltransferase, mitochondrial (TAM41, P53230); Phosphatidylglycerophosphatase GEP4, mitochondrial (GEP4, P38812); Protein UPS1, mitochondrial (UPS1, Q05776); Mitochondrial distribution and morphology protein 34 (MDM34, P53083); Phosphatidate cytidylyltransferase (CDS1, P38221); Mitochondrial distribution and morphology protein 35 (MDM35, O60200); Maintenance of mitochondrial morphology protein 1 (MMM1, P41800); Mitochondrial distribution and morphology protein 10 (MDM10, P18409); Mitochondrial distribution and morphology protein 12 (MDM12, Q92328); Cardiolipin synthase (CMP-forming) (CRD1, Q07560); lipase Cldp1 (CENPK1137D_3078, N1P9W4); transacylase Taz1p (CENPK1137D_1833, N1NWI7)

## Metabolites
(2E)-Hexadecenoyl-CoA; 1-MLCL(0:0/16:0/16:0/16:0); 1-palmitoylglycerol 3-phosphate; 2-MLCL(16:0/16:0/16:0/0:0); CDP-DG(12:0/15:0); CDP-DG(15:1(11Z)/22:0); CL(12:0/15:0/15:1(11Z)/22:0); Coenzyme A; Cytidine monophosphate; Cytidine triphosphate; Glycerol 3-phosphate; Glycerone phosphate; Hydrogen Ion; NADP; NADPH; PA(12:0/15:0); PG(16:0/16:0); PGP(16:0/16:0); Palmityl-CoA; Phosphate; Pyrophosphate; Water

Pathway: Cardiolipin Biosynthesis CL(12:0/15:0/15:1(11Z)/22:0) (SMP0006030, PW006828)